A KEGG organism pathway
Organism: Gordonia abscondita MP11Mi
Derived from the reference map by orthology, which does not show that the pathway is active here.
Only part of this genome's gene assignments is listed here.

Reactions:
3-Oxo-OPC8-CoA <=> OPC6-CoA. OPC6-CoA + Acetyl-CoA <=> CoA + 3-Oxo-OPC8-CoA (R07891, EC 2.3.1.16). Catalysed by acetyl-CoA acyltransferase: fadA5_2 (MP11Mi_08970).
3-Oxo-OPC6-CoA <=> OPC4-CoA. OPC4-CoA + Acetyl-CoA <=> CoA + 3-Oxo-OPC6-CoA (R07895, EC 2.3.1.16). Catalysed by acetyl-CoA acyltransferase: fadA5_2.
3-Oxo-OPC4-CoA <=> (+)-7-Isojasmonic acid CoA. (+)-7-Isojasmonic acid CoA + Acetyl-CoA <=> CoA + 3-Oxo-OPC4-CoA (R07899, EC 2.3.1.16). Catalysed by acetyl-CoA acyltransferase: fadA5_2.
Acetyl-CoA <=> Acetoacetyl-CoA. 2 Acetyl-CoA <=> CoA + Acetoacetyl-CoA (R00238, EC 2.3.1.16). Catalysed by acetyl-CoA acyltransferase: fadA5_2.
Pyruvate <=> (S)-2-Acetolactate. (S)-2-Acetolactate + CO2 <=> 2 Pyruvate (R00226, EC 2.2.1.6). Catalysed by acetolactate synthase I/III small subunit: ilvH (MP11Mi_25910).
2-Oxobutanoate <=> (S)-2-Aceto-2-hydroxybutanoate. Pyruvate + 2-Oxobutanoate <=> (S)-2-Aceto-2-hydroxybutanoate + CO2 (R08648, EC 2.2.1.6). Catalysed by acetolactate synthase I/III small subunit: ilvH.
1-(5-Phospho-D-ribosyl)-ATP <=> Phosphoribosyl-AMP. 1-(5-Phospho-D-ribosyl)-ATP + H2O <=> Phosphoribosyl-AMP + Diphosphate (R04035, EC 3.6.1.31). Catalysed by phosphoribosyl-ATP pyrophosphohydrolase: hisE (MP11Mi_32220).
L-Glutamate <=> L-Glutamyl-tRNA(Glu). tRNA(Glu) + L-Glutamate + ATP <=> L-Glutamyl-tRNA(Glu) + Diphosphate + AMP (R05578, EC 6.1.1.17). Catalysed by glutamyl-tRNA synthetase: gltX (MP11Mi_26040).
L-Glutamyl-tRNA(Glu) <=> (S)-4-Amino-5-oxopentanoate. L-Glutamyl-tRNA(Glu) + NADPH + H+ <=> (S)-4-Amino-5-oxopentanoate + tRNA(Glu) + NADP+ (R04109, EC 1.2.1.70). Catalysed by glutamyl-tRNA reductase: hemA (MP11Mi_07980).
Hydrogen peroxide <=> Oxygen. 2 Hydrogen peroxide <=> Oxygen + 2 H2O (R00009, EC 1.11.1.6). Catalysed by catalase: katA (MP11Mi_12150).
Glycine <=> Ammonia. Glycine + Tetrahydrofolate + NAD+ <=> 5,10-Methylenetetrahydrofolate + Ammonia + CO2 + NADH + H+ (R01221, EC 1.4.1.27). Catalysed by dihydrolipoyl dehydrogenase: lpdC (MP11Mi_18330); glycine cleavage system T protein (aminomethyltransferase): gcvT (MP11Mi_27960).
GTP <=> 2,5-Diamino-6-(5-phospho-D-ribosylamino)pyrimidin-4(3H)-one. GTP + 4 H2O <=> Formate + 2,5-Diamino-6-(5-phospho-D-ribosylamino)pyrimidin-4(3H)-one + 2 Orthophosphate (R00425, EC 3.5.4.25). Catalysed by 3,4-dihydroxy 2-butanone 4-phosphate synthase / GTP cyclohydrolase II: ribBA (MP11Mi_33040).
D-Ribulose 5-phosphate <=> L-3,4-Dihydroxybutan-2-one 4-phosphate. D-Ribulose 5-phosphate <=> L-3,4-Dihydroxybutan-2-one 4-phosphate + Formate (R07281, EC 4.1.99.12). Catalysed by 3,4-dihydroxy 2-butanone 4-phosphate synthase / GTP cyclohydrolase II: ribBA.
6,7-Dimethyl-8-(D-ribityl)lumazine <=> Riboflavin. 2 6,7-Dimethyl-8-(D-ribityl)lumazine <=> Riboflavin + 5-Amino-6-(1-D-ribitylamino)uracil (R00066, EC 2.5.1.9). Catalysed by riboflavin synthase: ribE (MP11Mi_33050).
2-C-Methyl-D-erythritol 2,4-cyclodiphosphate <=> 1-Hydroxy-2-methyl-2-butenyl 4-diphosphate. 2-C-Methyl-D-erythritol 2,4-cyclodiphosphate + 2 Reduced ferredoxin <=> 1-Hydroxy-2-methyl-2-butenyl 4-diphosphate + H2O + 2 Oxidized ferredoxin (R08689, EC 1.17.7.1). Catalysed by (E)-4-hydroxy-3-methylbut-2-enyl-diphosphate synthase: ispG (MP11Mi_36110).
2-C-Methyl-D-erythritol 2,4-cyclodiphosphate <=> 1-Hydroxy-2-methyl-2-butenyl 4-diphosphate. 1-Hydroxy-2-methyl-2-butenyl 4-diphosphate + H2O + Oxidized flavodoxin <=> 2-C-Methyl-D-erythritol 2,4-cyclodiphosphate + Reduced flavodoxin (R10859, EC 1.17.7.3). Catalysed by (E)-4-hydroxy-3-methylbut-2-enyl-diphosphate synthase: ispG.
L-Methionine <=> S-Adenosyl-L-methionine. Orthophosphate + Diphosphate + S-Adenosyl-L-methionine <=> ATP + L-Methionine + H2O (R00177, EC 2.5.1.6). Catalysed by S-adenosylmethionine synthetase: metK (MP11Mi_33120).
L-Aspartate <=> 4-Phospho-L-aspartate. ATP + L-Aspartate <=> ADP + 4-Phospho-L-aspartate (R00480, EC 2.7.2.4). Catalysed by aspartate kinase: ask (MP11Mi_16480).
4-Phospho-L-aspartate <=> L-Aspartate 4-semialdehyde. L-Aspartate 4-semialdehyde + Orthophosphate + NADP+ <=> 4-Phospho-L-aspartate + NADPH + H+ (R02291, EC 1.2.1.11). Catalysed by aspartate-semialdehyde dehydrogenase: asd (MP11Mi_16490).
(2S,4S)-4-Hydroxy-2,3,4,5-tetrahydrodipicolinate <=> 2,3,4,5-Tetrahydrodipicolinate. 2,3,4,5-Tetrahydrodipicolinate + NAD+ + H2O <=> (2S,4S)-4-Hydroxy-2,3,4,5-tetrahydrodipicolinate + NADH + H+ (R04198, EC 1.17.1.8). Catalysed by 4-hydroxy-tetrahydrodipicolinate reductase: dapB (MP11Mi_35650).
(2S,4S)-4-Hydroxy-2,3,4,5-tetrahydrodipicolinate <=> 2,3,4,5-Tetrahydrodipicolinate. 2,3,4,5-Tetrahydrodipicolinate + NADP+ + H2O <=> (2S,4S)-4-Hydroxy-2,3,4,5-tetrahydrodipicolinate + NADPH + H+ (R04199, EC 1.17.1.8). Catalysed by 4-hydroxy-tetrahydrodipicolinate reductase: dapB.
Phosphoenolpyruvate + D-Erythrose 4-phosphate <=> 2-Dehydro-3-deoxy-D-arabino-heptonate 7-phosphate. Phosphoenolpyruvate + D-Erythrose 4-phosphate + H2O <=> 2-Dehydro-3-deoxy-D-arabino-heptonate 7-phosphate + Orthophosphate (R01826, EC 2.5.1.54). Catalysed by 3-deoxy-7-phosphoheptulonate synthase: aroG_2 (MP11Mi_28310).
2-Dehydro-3-deoxy-D-arabino-heptonate 7-phosphate <=> 3-Dehydroquinate. 2-Dehydro-3-deoxy-D-arabino-heptonate 7-phosphate <=> 3-Dehydroquinate + Orthophosphate (R03083, EC 4.2.3.4). Catalysed by 3-dehydroquinate synthase: aroB (MP11Mi_33290).
Isocitrate <=> Glyoxylate. Isocitrate <=> Succinate + Glyoxylate (R00479, EC 4.1.3.1). Catalysed by isocitrate/methylisocitrate lyase: aceA (MP11Mi_18440).
L-Glutamine <=> Carbamoyl phosphate. 2 ATP + L-Glutamine + HCO3- + H2O <=> 2 ADP + Orthophosphate + L-Glutamate + Carbamoyl phosphate (R00575, EC 6.3.5.5). Catalysed by carbamoyl-phosphate synthase large subunit: carB_2 (MP11Mi_33190).
L-Citrulline <=> N-(L-Arginino)succinate. ATP + L-Citrulline + L-Aspartate <=> AMP + Diphosphate + N-(L-Arginino)succinate (R01954, EC 6.3.4.5). Catalysed by argininosuccinate synthase: argG (MP11Mi_13930).
dTDP-glucose <=> dTDP-4-oxo-6-deoxy-D-glucose. dTDP-glucose <=> dTDP-4-oxo-6-deoxy-D-glucose + H2O (R06513, EC 4.2.1.46). Catalysed by dTDP-glucose 4,6-dehydratase: rmlB (MP11Mi_17460).
3-Methyl-2-oxobutanoic acid + Acetyl-CoA <=> alpha-Isopropylmalate. alpha-Isopropylmalate + CoA <=> Acetyl-CoA + 3-Methyl-2-oxobutanoic acid + H2O (R01213, EC 2.3.3.13). Catalysed by 2-isopropylmalate synthase: leuA_1 (MP11Mi_16450).
Links Long-chain acyl-[acyl-carrier protein] + Malonyl-[acyl-carrier protein] and Acyl-carrier protein + Long-chain 3-oxoacyl-[acyl-carrier protein]. Long-chain acyl-[acyl-carrier protein] + Malonyl-[acyl-carrier protein] <=> Long-chain 3-oxoacyl-[acyl-carrier protein] + CO2 + Acyl-carrier protein (R13258, EC 2.3.1.293). Catalysed by meromycolic acid 3-oxoacyl-[acyl-carrier protein] synthase I: kasA (MP11Mi_27560).
Links Very-long-chain acyl-[acyl-carrier protein] + Malonyl-[acyl-carrier protein] and Acyl-carrier protein + Very-long-chain 3-oxoacyl-[acyl-carrier protein]. Very-long-chain acyl-[acyl-carrier protein] + Malonyl-[acyl-carrier protein] <=> Very-long-chain 3-oxoacyl-[acyl-carrier protein] + CO2 + Acyl-carrier protein (R13262, EC 2.3.1.293). Catalysed by meromycolic acid 3-oxoacyl-[acyl-carrier protein] synthase I: kasA.
Ultra-long-chain mono-unsaturated acyl-[acyl-carrier protein] + Malonyl-[acyl-carrier protein] <=> Ultra-long-chain mono-unsaturated 3-oxo-fatty acyl-[acyl-carrier protein]. Ultra-long-chain mono-unsaturated acyl-[acyl-carrier protein] + Malonyl-[acyl-carrier protein] <=> Ultra-long-chain mono-unsaturated 3-oxo-fatty acyl-[acyl-carrier protein] + CO2 + Acyl-carrier protein (R13266, EC 2.3.1.293). Catalysed by meromycolic acid 3-oxoacyl-[acyl-carrier protein] synthase I: kasA.
Ultra-long-chain mono-unsaturated 3-oxo-fatty acyl-[acyl-carrier protein] <=> Ultra-long-chain mono-unsaturated (3R)-3-hydroxyacyl-[acyl-carrier protein]. Ultra-long-chain mono-unsaturated (3R)-3-hydroxyacyl-[acyl-carrier protein] + NADP+ <=> Ultra-long-chain mono-unsaturated 3-oxo-fatty acyl-[acyl-carrier protein] + NADPH + H+ (R13267, EC 1.1.1.-). Catalysed by meromycolic acid 3-oxoacyl-[acyl-carrier protein] reductase: fabG1 (MP11Mi_32470).
Ultra-long-chain mono-unsaturated trans-2-enoyl-[acyl-carrier protein] <=> Ultra-long-chain mono-unsaturated acyl-[acyl-carrier protein]. Ultra-long-chain mono-unsaturated acyl-[acyl-carrier protein] + NAD+ <=> Ultra-long-chain mono-unsaturated trans-2-enoyl-[acyl-carrier protein] + NADH + H+ (R13269, EC 1.3.1.118). Catalysed by meromycolic acid enoyl-[acyl-carrier protein] reductase: inhA (MP11Mi_32460).
Ultra-long-chain di-unsaturated 3-oxo-fatty acyl-[acyl-carrier protein] <=> Ultra-long-chain di-unsaturated (3R)-3-hydroxyacyl-[acyl-carrier protein]. Ultra-long-chain di-unsaturated (3R)-3-hydroxyacyl-[acyl-carrier protein] + NADP+ <=> Ultra-long-chain di-unsaturated 3-oxo-fatty acyl-[acyl-carrier protein] + NADPH + H+ (R13271, EC 1.1.1.-). Catalysed by meromycolic acid 3-oxoacyl-[acyl-carrier protein] reductase: fabG1.
Ultra-long-chain di-unsaturated trans-2-enoyl-[acyl-carrier protein] <=> Ultra-long-chain di-unsaturated acyl-[acyl-carrier protein]. Ultra-long-chain di-unsaturated acyl-[acyl-carrier protein] + NAD+ <=> Ultra-long-chain di-unsaturated trans-2-enoyl-[acyl-carrier protein] + NADH + H+ (R13273, EC 1.3.1.118). Catalysed by meromycolic acid enoyl-[acyl-carrier protein] reductase: inhA.
Acetyl-CoA <=> Malonyl-CoA. ATP + Acetyl-CoA + HCO3- <=> ADP + Orthophosphate + Malonyl-CoA (R00742, EC 6.4.1.2). Catalysed by acetyl-CoA/propionyl-CoA carboxylase carboxyl transferase subunit: accD6 (MP11Mi_27550).
Acetate <=> Acetyl-CoA. ATP + Acetate + CoA <=> AMP + Diphosphate + Acetyl-CoA (R00235, EC 6.2.1.1). Catalysed by acetyl-CoA synthetase: acsA_2 (MP11Mi_16930), acsA_5 (MP11Mi_30180).
Propanoyl-CoA + Acetyl-CoA <=> 2-Methylacetoacetyl-CoA. Propanoyl-CoA + Acetyl-CoA <=> CoA + 2-Methylacetoacetyl-CoA (R00927, EC 2.3.1.16). Catalysed by acetyl-CoA acyltransferase: fadA5_2.
Pyruvate <=> Phosphoenolpyruvate. ATP + Pyruvate <=> ADP + Phosphoenolpyruvate (R00200, EC 2.7.1.40). Catalysed by pyruvate kinase: pyk (MP11Mi_29220).
Pyruvate <=> Acetyl-CoA. Pyruvate + CoA + NAD+ <=> Acetyl-CoA + CO2 + NADH + H+ (R00209, EC 1.2.1.104). Catalysed by dihydrolipoyl dehydrogenase: lpdC.
2-Oxoglutarate <=> Succinyl-CoA. 2-Oxoglutarate + CoA + NAD+ <=> Succinyl-CoA + CO2 + NADH + H+ (R08549, EC 1.2.1.105). Catalysed by dihydrolipoyl dehydrogenase: lpdC.
L-Glutamate <=> 2-Oxoglutarate. 2 L-Glutamate + NADP+ <=> L-Glutamine + 2-Oxoglutarate + NADPH + H+ (R00114, EC 1.4.1.13). Catalysed by glutamate synthase (NADPH) large chain: gltB (MP11Mi_12080).
N-Acetyl-L-glutamate <=> N-Acetyl-L-glutamate 5-phosphate. ATP + N-Acetyl-L-glutamate <=> ADP + N-Acetyl-L-glutamate 5-phosphate (R02649, EC 2.7.2.8). Catalysed by acetylglutamate kinase: argB (MP11Mi_29760).
L-Serine <=> Pyruvate. L-Serine <=> Pyruvate + Ammonia (R00220, EC 4.3.1.19). Catalysed by threonine dehydratase: ilvA (MP11Mi_28760).
L-Serine <=> O-Phospho-L-serine. O-Phospho-L-serine + H2O <=> L-Serine + Orthophosphate (R00582, EC 3.1.3.3). Catalysed by phosphoserine phosphatase: serB2 (MP11Mi_25400).
L-Serine <=> L-Cysteine. L-Serine + Hydrogen sulfide <=> L-Cysteine + H2O (R00891, EC 4.2.1.22). Catalysed by cystathionine beta-synthase: cbs (MP11Mi_04290).
L-Serine <=> L-Cystathionine. L-Serine + L-Homocysteine <=> L-Cystathionine + H2O (R01290, EC 4.2.1.22). Catalysed by cystathionine beta-synthase: cbs.
2-Phospho-D-glycerate <=> 3-Phospho-D-glycerate (R01518, EC 5.4.2.11). Catalysed by 2,3-bisphosphoglycerate-dependent phosphoglycerate mutase: gpmA (MP11Mi_08140).
Ammonia <=> L-Glutamine. L-Glutamine + H2O <=> L-Glutamate + Ammonia (R00256, EC 6.3.5.5). Catalysed by carbamoyl-phosphate synthase large subunit: carB_2.
L-Proline <=> (S)-1-Pyrroline-5-carboxylate. L-Proline + Quinone <=> (S)-1-Pyrroline-5-carboxylate + Hydroquinone (R01253, EC 1.5.5.2). Catalysed by RHH-type transcriptional regulator, proline utilization regulon repressor / proline dehydrogenase / delta 1-pyrroline-5-carboxylate dehydrogenase: rocA (MP11Mi_02530).
N-Acetyl-L-glutamate 5-semialdehyde <=> N-Acetyl-L-glutamate 5-phosphate. N-Acetyl-L-glutamate 5-semialdehyde + Orthophosphate + NADP+ <=> N-Acetyl-L-glutamate 5-phosphate + NADPH + H+ (R03443, EC 1.2.1.38). Catalysed by N-acetyl-gamma-glutamyl-phosphate reductase: argC (MP11Mi_29740).
D-Glyceraldehyde 3-phosphate <=> Glycerone phosphate (R01015, EC 5.3.1.1). Catalysed by triosephosphate isomerase (TIM): tpiA (MP11Mi_32950).
D-Glyceraldehyde 3-phosphate <=> 3-Phospho-D-glyceroyl phosphate. D-Glyceraldehyde 3-phosphate + Orthophosphate + NAD+ <=> 3-Phospho-D-glyceroyl phosphate + NADH + H+ (R01061, EC 1.2.1.12). Catalysed by glyceraldehyde 3-phosphate dehydrogenase (phosphorylating): gapA (MP11Mi_32970).
D-Ribose 5-phosphate <=> 5-Phospho-alpha-D-ribose 1-diphosphate. ATP + D-Ribose 5-phosphate <=> AMP + 5-Phospho-alpha-D-ribose 1-diphosphate (R01049, EC 2.7.6.1). Catalysed by ribose-phosphate pyrophosphokinase: prs (MP11Mi_05510).
D-Fructose 6-phosphate <=> D-Fructose 1,6-bisphosphate. D-Fructose 1,6-bisphosphate + H2O <=> D-Fructose 6-phosphate + Orthophosphate (R00762, EC 3.1.3.11). Catalysed by fructose-1,6-bisphosphatase II: glpX (MP11Mi_03980).
2-Oxoadipate <=> Glutaryl-CoA. 2-Oxoadipate + CoA + NAD+ <=> Glutaryl-CoA + CO2 + NADH + H+ (R01933, EC 1.2.1.-). Catalysed by dihydrolipoyl dehydrogenase: lpdC.
Propanoyl-CoA <=> (S)-Methylmalonyl-CoA. ATP + Propanoyl-CoA + HCO3- <=> ADP + Orthophosphate + (S)-Methylmalonyl-CoA (R01859, EC 6.4.1.3). Catalysed by acetyl-CoA/propionyl-CoA carboxylase carboxyl transferase subunit: accD6; propionyl-CoA/long-chain acyl-CoA carboxylase carboxyl transferase subunit: accD5_1 (MP11Mi_02400).
Isocitrate <=> Oxalosuccinate. Isocitrate + NADP+ <=> Oxalosuccinate + NADPH + H+ (R01899, EC 1.1.1.42). Catalysed by isocitrate dehydrogenase: icd (MP11Mi_31170).
Oxalosuccinate <=> 2-Oxoglutarate. Oxalosuccinate <=> 2-Oxoglutarate + CO2 (R00268, EC 1.1.1.42). Catalysed by isocitrate dehydrogenase: icd.
(S)-Malate <=> Fumarate. (S)-Malate <=> Fumarate + H2O (R01082, EC 4.2.1.2). Catalysed by fumarate hydratase, class II: fumC_1 (MP11Mi_04630), fumC_2 (MP11Mi_13650).
D-Glucose 1-phosphate <=> alpha-D-Glucose 6-phosphate (R00959, EC 5.4.2.2). Catalysed by phosphoglucomutase: pgm (MP11Mi_23180).
6-Phospho-D-gluconate <=> D-Ribulose 5-phosphate. 6-Phospho-D-gluconate + NADP+ <=> D-Ribulose 5-phosphate + CO2 + NADPH + H+ (R01528, EC 1.1.1.44). Catalysed by 6-phosphogluconate dehydrogenase: gndA (MP11Mi_09670).
6-Phospho-D-gluconate <=> D-Ribulose 5-phosphate. 6-Phospho-D-gluconate + NAD+ <=> D-Ribulose 5-phosphate + CO2 + NADH + H+ (R10221, EC 1.1.1.343). Catalysed by 6-phosphogluconate dehydrogenase: gndA.
D-Glucose 1-phosphate <=> D-Glucose 6-phosphate (R08639, EC 5.4.2.2). Catalysed by phosphoglucomutase: pgm.
D-Glucose 6-phosphate <=> 1D-myo-Inositol 3-phosphate (R07324, EC 5.5.1.4). Catalysed by myo-inositol-1-phosphate synthase: ino1 (MP11Mi_14090).
Succinate <=> Succinyl-CoA. ATP + Succinate + CoA <=> ADP + Orthophosphate + Succinyl-CoA (R00405, EC 6.2.1.5). Catalysed by succinyl-CoA synthetase alpha subunit: sucD (MP11Mi_21090); succinyl-CoA synthetase beta subunit: sucC (MP11Mi_21080).
L-Threonine <=> 2-Oxobutanoate. L-Threonine <=> 2-Oxobutanoate + Ammonia (R00996, EC 4.3.1.19). Catalysed by threonine dehydratase: ilvA.
IMP <=> 1-(5'-Phosphoribosyl)-5-formamido-4-imidazolecarboxamide. IMP + H2O <=> 1-(5'-Phosphoribosyl)-5-formamido-4-imidazolecarboxamide (R01127, EC 3.5.4.10). Catalysed by phosphoribosylaminoimidazolecarboxamide formyltransferase / IMP cyclohydrolase: purH (MP11Mi_06290).
Xanthosine 5'-phosphate <=> Xanthine. Xanthosine 5'-phosphate + Diphosphate <=> Xanthine + 5-Phospho-alpha-D-ribose 1-diphosphate (R02142, EC 2.4.2.8). Catalysed by hypoxanthine phosphoribosyltransferase: hpt (MP11Mi_09190).
Sulfate <=> Adenylyl sulfate. ATP + Sulfate <=> Diphosphate + Adenylyl sulfate (R00529, EC 2.7.7.4). Catalysed by sulfate adenylyltransferase subunit 2: cysD_1 (MP11Mi_19460), cysD_2 (MP11Mi_26670).
Ethanol <=> Acetaldehyde. Ethanol + NAD+ <=> Acetaldehyde + NADH + H+ (R00754, EC 1.1.1.1). Catalysed by S-(hydroxymethyl)glutathione dehydrogenase / alcohol dehydrogenase: adhB_3 (MP11Mi_27500).
5-Phosphoribosylamine <=> 5-Phospho-alpha-D-ribose 1-diphosphate. 5-Phosphoribosylamine + Diphosphate + L-Glutamate <=> L-Glutamine + 5-Phospho-alpha-D-ribose 1-diphosphate + H2O (R01072, EC 2.4.2.14). Catalysed by amidophosphoribosyltransferase: purF (MP11Mi_19600).
Butanoyl-CoA <=> Crotonoyl-CoA. Butanoyl-CoA + FAD <=> FADH2 + Crotonoyl-CoA (R01175, EC 1.3.8.7). Catalysed by acyl-CoA dehydrogenase: acrC_1 (MP11Mi_06860), bbsG_2 (MP11Mi_17580), caiA_2 (MP11Mi_22970), MP11Mi_23350.
(S)-3-Hydroxybutanoyl-CoA <=> Acetoacetyl-CoA. (S)-3-Hydroxybutanoyl-CoA + NAD+ <=> Acetoacetyl-CoA + NADH + H+ (R01975, EC 1.1.1.35). Catalysed by 3-hydroxyacyl-CoA dehydrogenase / enoyl-CoA hydratase / 3-hydroxybutyryl-CoA epimerase: fadJ_2 (MP11Mi_11090).
(R,R)-Butane-2,3-diol <=> (R)-Acetoin. (R,R)-Butane-2,3-diol + NAD+ <=> (R)-Acetoin + NADH + H+ (R02946, EC 1.1.1.4). Catalysed by (R,R)-butanediol dehydrogenase / meso-butanediol dehydrogenase / diacetyl reductase: gutB (MP11Mi_00510).
(S)-3-Hydroxybutanoyl-CoA <=> Crotonoyl-CoA. (S)-3-Hydroxybutanoyl-CoA <=> Crotonoyl-CoA + H2O (R03026, EC 4.2.1.17). Catalysed by 3-hydroxyacyl-CoA dehydrogenase / enoyl-CoA hydratase / 3-hydroxybutyryl-CoA epimerase: fadJ_2.
(S)-2-Methylbutanoyl-CoA <=> 2-Methylbut-2-enoyl-CoA. (S)-2-Methylbutanoyl-CoA + Acceptor <=> 2-Methylbut-2-enoyl-CoA + Reduced acceptor (R03172, EC 1.3.8.7). Catalysed by acyl-CoA dehydrogenase: acrC_1, bbsG_2, caiA_2, MP11Mi_23350.
5'-Phosphoribosyl-N-formylglycinamide <=> 2-(Formamido)-N1-(5'-phosphoribosyl)acetamidine. ATP + 5'-Phosphoribosyl-N-formylglycinamide + L-Glutamine + H2O <=> ADP + Orthophosphate + 2-(Formamido)-N1-(5'-phosphoribosyl)acetamidine + L-Glutamate (R04463, EC 6.3.5.3). Catalysed by phosphoribosylformylglycinamidine synthase subunit PurL: purL (MP11Mi_19490).
2-(Formamido)-N1-(5'-phosphoribosyl)acetamidine <=> Aminoimidazole ribotide. ATP + 2-(Formamido)-N1-(5'-phosphoribosyl)acetamidine <=> ADP + Orthophosphate + Aminoimidazole ribotide (R04208, EC 6.3.3.1). Catalysed by phosphoribosylformylglycinamidine cyclo-ligase: purM (MP11Mi_19610).
1-(5'-Phosphoribosyl)-5-amino-4-imidazolecarboxamide <=> 1-(5'-Phosphoribosyl)-5-formamido-4-imidazolecarboxamide. 10-Formyltetrahydrofolate + 1-(5'-Phosphoribosyl)-5-amino-4-imidazolecarboxamide <=> Tetrahydrofolate + 1-(5'-Phosphoribosyl)-5-formamido-4-imidazolecarboxamide (R04560, EC 2.1.2.3). Catalysed by phosphoribosylaminoimidazolecarboxamide formyltransferase / IMP cyclohydrolase: purH.
(2S,3S)-3-Hydroxy-2-methylbutanoyl-CoA <=> 2-Methylacetoacetyl-CoA. (2S,3S)-3-Hydroxy-2-methylbutanoyl-CoA + NAD+ <=> 2-Methylacetoacetyl-CoA + NADH + H+ (R04203, EC 1.1.1.35). Catalysed by 3-hydroxyacyl-CoA dehydrogenase / enoyl-CoA hydratase / 3-hydroxybutyryl-CoA epimerase: fadJ_2.
(2S,3S)-3-Hydroxy-2-methylbutanoyl-CoA <=> 2-Methylbut-2-enoyl-CoA. (2S,3S)-3-Hydroxy-2-methylbutanoyl-CoA <=> 2-Methylbut-2-enoyl-CoA + H2O (R04204, EC 4.2.1.17). Catalysed by 3-hydroxyacyl-CoA dehydrogenase / enoyl-CoA hydratase / 3-hydroxybutyryl-CoA epimerase: fadJ_2.
meso-2,3-Butanediol <=> (S)-Acetoin. meso-2,3-Butanediol + NAD+ <=> (S)-Acetoin + NADH + H+ (R10504, EC 1.1.1.-). Catalysed by (R,R)-butanediol dehydrogenase / meso-butanediol dehydrogenase / diacetyl reductase: gutB.
Very-long-chain acyl-CoA <=> Very-long-chain alpha-carboxyacyl-CoA. ATP + Very-long-chain acyl-CoA + HCO3- <=> ADP + Orthophosphate + Very-long-chain alpha-carboxyacyl-CoA (R13256, EC 6.4.1.-). Catalysed by propionyl-CoA/long-chain acyl-CoA carboxylase carboxyl transferase subunit: accD5_1.
Links Very-long-chain (3R)-3-hydroxyacyl-[acyl-carrier protein] and Very-long-chain 3-oxoacyl-[acyl-carrier protein]. Very-long-chain (3R)-3-hydroxyacyl-[acyl-carrier protein] + NADP+ <=> Very-long-chain 3-oxoacyl-[acyl-carrier protein] + NADPH + H+ (R13263, EC 1.1.1.-). Catalysed by meromycolic acid 3-oxoacyl-[acyl-carrier protein] reductase: fabG1.
Links Very-long-chain acyl-[acyl-carrier protein] and Very-long-chain trans-2-enoyl-[acyl-carrier protein]. Very-long-chain acyl-[acyl-carrier protein] + NAD+ <=> Very-long-chain trans-2-enoyl-[acyl-carrier protein] + NADH + H+ (R13265, EC 1.3.1.118). Catalysed by meromycolic acid enoyl-[acyl-carrier protein] reductase: inhA.
Enzyme N6-(dihydrolipoyl)lysine + NAD+ <=> Enzyme N6-(lipoyl)lysine + NADH + H+ (R07618, EC 1.8.1.4). Catalysed by dihydrolipoyl dehydrogenase: lpdC.
Long-chain acyl-[acyl-carrier protein] + NAD+ <=> Long-chain trans-2-enoyl-[acyl-carrier protein] + NADH + H+ (R13261, EC 1.3.1.118). Catalysed by meromycolic acid enoyl-[acyl-carrier protein] reductase: inhA.

Other genes on the map:
fabH_2 (MP11Mi_05620): mycobacterial beta-ketoacyl-[acyl-carrier protein] synthase III [K11608; EC 2.3.1.301]

This pathway is Biosynthesis of secondary metabolites - Gordonia abscondita MP11Mi.
KEGG pathway gabs01110
Class: Pathway map
